Thiamine metabolism in Gardnerella vaginalis
Subsystem of 2702.518 (emmamglass/bacterialvaginosis_interactions), a genome-scale metabolic model of Gardnerella vaginalis. It holds 8 reactions and 7 genes.
The model file names no subsystems; reactions are grouped by the subsystem or pathway that their identifiers have in BiGG, VMH, KEGG or MetaCyc, so a group may be only a fragment of its pathway.
Identifiers like gvg:HMPREF0421_20253 are KEGG genes, often of other species, which seem to stand in for this genome's matching genes.

1. glycine oxidase, EC 1.4.3.19
   Glycine → Iminoglycine + 2 H+  (cytosol)
   Genes: gvg:HMPREF0421_20253

2. Hydroxymethylpyrimidine Kinase (Phosphorylating), EC 2.7.1.49
   Toxopyrimidine + ATP ⇌ ADP + H+ + 4-Amino-5-phosphomethyl-2-methylpyrimidine  (cytosol)
   Genes: gvg:HMPREF0421_20209

3. Hydroxymethylpyrimidine Phosphokinase, EC 2.7.4.7
   4-Amino-5-phosphomethyl-2-methylpyrimidine + ATP ⇌ 4-Amino-2-methyl-5-diphosphomethylpyrimidine + ADP  (cytosol)
   Genes: gvg:HMPREF0421_20209

4. Hydroxyethylthiazole Kinase, EC 2.7.1.50
   4-Methyl-5--2-hydroxyethyl-thiazole + ATP ⇌ 4-Methyl-5--2-phosphoethyl-thiazole + ADP + H+  (cytosol)
   Genes: gvh:HMPREF9231_0090 or gvh:HMPREF9231_0999

5. Thiamin Hydrolase, EC 3.5.99.2
   Toxopyrimidine + 4-Methyl-5--2-hydroxyethyl-thiazole → H2O + Thiamin  (cytosol)
   Genes: gvg:HMPREF0421_21010

6. Thiamine Pyrophosphokinase, EC 2.7.6.2
   Thiamin + ATP ⇌ AMP + TPP + H+  (cytosol)
   Genes: gvg:HMPREF0421_21167

7. Thiamin Diphosphate Phosphohydrolase, EC 3.6.1.15
   H2O + TPP ⇌ Phosphate + H+ + Thiamine phosphate  (cytosol)
   Genes: psuu:Psuf_007680

8. Rxnqt-4191.D, EC 3.1.3.-, 3.1.3.100, 3.1.3.2
   Thiamine phosphate + H2O → Phosphate + H+ + Thiamin  (cytosol)
   Genes: psuu:Psuf_007680